Path2Models BMID000000141758: Lipopolysaccharide biosynthesis
Organism: Bradyrhizobium sp. (strain BTAi1 / ATCC BAA-1182)
19 reactions and 26 genes.
The model assigns no subsystems; reactions are grouped by the KEGG pathway of their KEGG reaction, so a group may be only a fragment of its pathway. Arrows are two-way because the pipeline did not curate directions.

1. D-glycero-beta-D-manno-heptose-7-phosphate aldose-ketose-isomerase, EC 5.3.1.28
   sedoheptulose 7-phosphate(2-) ⇌ D-glycero-beta-D-manno-heptose 7-phosphate  (intracellular)
   Genes: BBta_0473 or BBta_5634 or BBta_5671
   KEGG R05645

2. ATP:D-glycero-beta-D-manno-heptose 7-phosphate 1-phosphotransferase, EC 2.7.1.167
   H(+) + D-glycero-beta-D-manno-heptose 1,7-bisphosphate + ADP ⇌ D-glycero-beta-D-manno-heptose 7-phosphate + ATP  (intracellular)
   Genes: BBta_5668
   KEGG R05646

3. D-glycero-beta-D-manno-heptose 1,7-bisphosphate 7-phosphohydrolase, EC 3.1.3.82
   D-glycero-beta-D-manno-heptose 1,7-bisphosphate + H2O ⇌ D-glycero-beta-D-manno-heptose 1-phosphate + phosphate  (intracellular)
   Genes: BBta_5672 or MetaCyc_GJBR_5424_MONOMER
   KEGG R05647

4. ATP:D-glycero-beta-D-manno-heptose 1-phosphate adenylyltransferase, EC 2.7.7.70
   H(+) + D-glycero-beta-D-manno-heptose 1-phosphate + ATP ⇌ diphosphate(3-) + ADP-D-glycero-D-manno-heptose(2-)  (intracellular)
   Genes: BBta_5668 or MetaCyc_GJBR_5420_MONOMER
   KEGG R05644

5. ADP-D-glycero-D-manno-heptose 6-epimerase, EC 5.1.3.20
   ADP-D-glycero-D-manno-heptose(2-) ⇌ ADP-L-glycero-beta-D-manno-heptose  (intracellular)
   Genes: BBta_5669 or MetaCyc_GJBR_5421_MONOMER
   KEGG R05176

6. CTP:3-deoxy-D-manno-octulosonate cytidylyltransferase, EC 2.7.7.38
   H(+) + diphosphate(3-) + CMP-3-deoxy-D-manno-octulosonate ⇌ CTP(3-) + 3-deoxy-D-manno-octulosonate  (intracellular)
   Genes: BBta_7057 or MetaCyc_GJBR_6771_MONOMER
   KEGG R03351

7. 3-Deoxy-D-manno-octulosonate-8-phosphate 8-phosphohydrolase, EC 3.1.3.45
   phosphate + 3-deoxy-D-manno-octulosonate ⇌ 8-phosphonato-3-deoxy-D-manno-oct-2-ulosonate(3-) + H2O  (intracellular)
   KEGG R03350

8. phosphoenolpyruvate:D-arabinose-5-phosphate C-(1-carboxyvinyl)transferase (phosphate-hydrolysing, 2-carboxy-2-oxoethyl-forming), EC 2.5.1.55, 4.1.2.16
   D-arabinose 5-phosphate + H2O + phosphoenolpyruvate ⇌ 8-phosphonato-3-deoxy-D-manno-oct-2-ulosonate(3-) + phosphate  (intracellular)
   Genes: BBta_4474 or MetaCyc_GJBR_4270_MONOMER
   KEGG R03254

9. R05146, EC 2.3.1.-
   (KDO)2-(lauroyl)-lipid IVA + holo-[acyl-carrier protein] ⇌ a dodecanoyl-[acp] + (KDO)2-lipid IVA  (intracellular)
   Genes: BBta_3518 or MetaCyc_GJBR_3351_MONOMER
   KEGG R05146

10. CMP-3-deoxy-D-manno-oct-2-ulosonate:(KDO)-lipid IVA 3-deoxy-D-manno-oct-2-ulosonate transferase, EC 2.4.99.13
   H(+) + CMP + (KDO)2-lipid IVA ⇌ (KDO)-lipid IVA + CMP-3-deoxy-D-manno-octulosonate  (intracellular)
   Genes: BBta_1691 or MetaCyc_GJBR_1619_MONOMER
   KEGG R05074, R06285

11. CMP-3-deoxy-D-manno-oct-2-ulosonate:lipid IVA 3-deoxy-D-manno-oct-2-ulosonate transferase, EC 2.4.99.12
   H(+) + (KDO)-lipid IVA + CMP ⇌ lipid IVA(4-) + CMP-3-deoxy-D-manno-octulosonate  (intracellular)
   Genes: BBta_1691 or MetaCyc_GJBR_1619_MONOMER
   KEGG R04658

12. ATP:2,3,2',3'-tetrakis(3-hydroxytetradecanoyl)-D-glucosaminyl-beta-D-1,6-glucosaminyl-alpha-phosphate 4-O'-phosphotransferase, EC 2.7.1.130
   H(+) + lipid IVA(4-) + ADP ⇌ lipid A disaccharide + ATP  (intracellular)
   Genes: BBta_1692 or MetaCyc_GJBR_1620_MONOMER
   KEGG R04657

13. UDP-2,3-bis(3-hydroxytetradecanoyl)glucosamine:2,3-bis-(3-hydroxytetradecanoyl)-alpha-D-glucosaminyl-1-phosphate 2,3-bis(3-hydroxytetradecanoyl)-glucosaminyltransferase, EC 2.4.1.182
   H(+) + lipid A disaccharide + UDP ⇌ UDP-2,3-bis(3-hydroxytetradecanoyl)-D-glucosamine(2-) + lipid X(2-)  (intracellular)
   Genes: BBta_4504 or MetaCyc_GJBR_1620_MONOMER or MetaCyc_GJBR_4298_MONOMER
   KEGG R04606

14. UDP-2,3-bis[(3R)-3-hydroxymyristoyl]-alpha-D-glucosamine 2,3-bis[(3R)-3-hydroxymyristoyl]-beta-D-glucosaminyl 1-phosphate phosphohydrolase, EC 3.6.1.54
   2 H(+) + lipid X(2-) + UMP(2-) ⇌ UDP-2,3-bis(3-hydroxytetradecanoyl)-D-glucosamine(2-) + H2O  (intracellular)
   Genes: MetaCyc_GJBR_5319_MONOMER
   KEGG R04549

15. (3R)-3-hydroxymyristoyl-[acyl-carrier protein]:UDP-3-O-[(3R)-3-hydroxymyristoyl]-alpha-D-glucosamine N-acetyltransferase, EC 2.3.1.191
   UDP-2,3-bis(3-hydroxytetradecanoyl)-D-glucosamine(2-) + holo-[acyl-carrier protein] ⇌ (3R)-3-Hydroxytetradecanoyl-[acyl-carrier protein] + UDP-3-O-[(3R)-3-hydroxytetradecanoyl]-D-glucosamine(1-)  (intracellular)
   Genes: BBta_4508
   KEGG R04550

16. (R)-3-Hydroxytetradecanoly-[acyl-carrier-protein]:UDP-N-acetyl-glucosamine 3-O-(3-hydroxytetradecanoyl)transferase, EC 2.3.1.129
   UDP-3-O-[(3R)-3-hydroxytetradecanoyl]-N-acetyl-alpha-D-glucosamine + holo-[acyl-carrier protein] ⇌ (3R)-3-Hydroxytetradecanoyl-[acyl-carrier protein] + UDP-N-acetyl-alpha-D-glucosamine(2-)  (intracellular)
   Genes: BBta_4506
   KEGG R04567

17. UDP-3-O-[(3R)-3-hydroxymyristoyl]-N-acetylglucosamine amidohydrolase, EC 3.5.1.108
   H2O + UDP-3-O-[(3R)-3-hydroxytetradecanoyl]-N-acetyl-alpha-D-glucosamine ⇌ UDP-3-O-[(3R)-3-hydroxytetradecanoyl]-D-glucosamine(1-) + acetate  (intracellular)
   Genes: BBta_6165 or MetaCyc_GJBR_5905_MONOMER
   KEGG R04587

18. D-glycero-alpha-D-manno-heptose 1,7-bisphosphate 7-phosphohydrolase, EC 3.1.3.83
   H2O + D-glycero-alpha-D-manno-heptose 1,7-bisphosphate ⇌ D-glycero-alpha-D-manno-heptose 1-phosphate + phosphate  (intracellular)
   Genes: BBta_5672
   KEGG R09771

19. D-glycero-alpha-D-manno-heptose 7-phosphate aldose-ketose-isomerase, EC 5.3.1.28
   sedoheptulose 7-phosphate(2-) ⇌ D-glycero-alpha-D-manno-heptose 7-phosphate  (intracellular)
   Genes: BBta_0473 or BBta_5634 or BBta_5671
   KEGG R09769

Genes: BBta_7057, MetaCyc_GJBR_6771_MONOMER, BBta_1692, MetaCyc_GJBR_1620_MONOMER, BBta_4504, MetaCyc_GJBR_4298_MONOMER, BBta_0473, BBta_5634, BBta_5671, BBta_5672, MetaCyc_GJBR_5424_MONOMER, BBta_5668, MetaCyc_GJBR_5420_MONOMER, BBta_3518, MetaCyc_GJBR_3351_MONOMER, BBta_1691, MetaCyc_GJBR_1619_MONOMER, BBta_5669, MetaCyc_GJBR_5421_MONOMER, BBta_4474, MetaCyc_GJBR_4270_MONOMER, BBta_4508, BBta_6165, MetaCyc_GJBR_5905_MONOMER, BBta_4506, MetaCyc_GJBR_5319_MONOMER